KBase model GCF_000022085.1: Glycine, serine and threonine metabolism
Organism: Methylobacterium nodulans ORS 2060
28 reactions and 50 genes.
The model file names no subsystems; reactions are grouped by the subsystem or pathway that their identifiers have in BiGG, VMH, KEGG or MetaCyc, so a group may be only a fragment of its pathway.

1. ATP:L-aspartate 4-phosphotransferase, EC 2.7.2.4
   ATP + L-Aspartate <=> ADP + 4-Phospho-L-aspartate  (cytosol)
   Genes: MNOD_RS00510

2. L-Aspartate-4-semialdehyde:NADP+ oxidoreductase (phosphorylating), EC 1.2.1.11
   NADPH + H+ + 4-Phospho-L-aspartate => NADP + Phosphate + L-Aspartate4-semialdehyde  (cytosol)
   Genes: MNOD_RS01170

3. L-Homoserine:NAD+ oxidoreductase, EC 1.1.1.3
   NAD + L-Homoserine <=> NADH + H+ + L-Aspartate4-semialdehyde  (cytosol)
   Genes: MNOD_RS15400 and MNOD_RS17615

4. L-Homoserine:NADP+ oxidoreductase, EC 1.1.1.3
   NADP + L-Homoserine <=> NADPH + H+ + L-Aspartate4-semialdehyde  (cytosol)
   Genes: MNOD_RS15400 and MNOD_RS17615

5. ATP:(R)-glycerate 3-phosphotransferase, EC 2.7.1.31
   ATP + Glycerate <=> ADP + H+ + 3-Phosphoglycerate  (cytosol)
   Genes: MNOD_RS28200 and MNOD_RS03170

6. 3-Phospho-D-glycerate:NAD+ 2-oxidoreductase, EC 1.1.1.95
   NAD + 3-Phosphoglycerate <=> NADH + H+ + 3-Phosphonooxypyruvate  (cytosol)
   Genes: MNOD_RS13630 and MNOD_RS07275 and MNOD_RS09360 and MNOD_RS06805 and MNOD_RS32135 and MNOD_RS13840

7. 3-Phosphoserine:2-oxoglutarate aminotransferase, EC 2.6.1.52
   2-Oxoglutarate + phosphoserine <=> L-Glutamate + 3-Phosphonooxypyruvate  (cytosol)
   Genes: MNOD_RS32865 and MNOD_RS32140

8. Sarcosine:oxygen oxidoreductase (demethylating), EC 1.5.3.1
   H2O + O2 + Sarcosine => H2O2 + Glycine + Formaldehyde  (cytosol)
   Genes: MNOD_RS16030 and MNOD_RS37755 and MNOD_RS37745 and MNOD_RS16040

9. 5,10-Methylenetetrahydrofolate:glycine hydroxymethyltransferase, EC 2.1.2.1
   H2O + Glycine + 5-10-Methylenetetrahydrofolate <=> L-Serine + Tetrahydrofolate  (cytosol)
   Genes: MNOD_RS37765 and MNOD_RS16090 and MNOD_RS27720 and MNOD_RS25045

10. L-serine ammonia-lyase, EC 4.2.1.13, 4.3.1.17, 4.3.1.19
   L-Serine => NH3 + Pyruvate  (cytosol)
   Genes: MNOD_RS16020 and MNOD_RS36965 and MNOD_RS37770

11. L-serine hydro-lyase [adding 1-C-(indol-3-yl)glycerol 3-phosphate; L-tryptophan and glyceraldehyde-3-phosphate-forming], EC 4.2.1.20
   L-Serine + Indoleglycerol phosphate => H2O + L-Tryptophan + Glyceraldehyde3-phosphate  (cytosol)
   Genes: MNOD_RS10635 and MNOD_RS07790

12. S-aminomethyldihydrolipoylprotein:(6S)-tetrahydrofolate aminomethyltransferase (ammonia-forming), EC 2.1.2.10
   Tetrahydrofolate + S-Aminomethyldihydrolipoylprotein => NH3 + 5-10-Methylenetetrahydrofolate + Dihydrolipolprotein  (cytosol)
   Genes: MNOD_RS28545 and MNOD_RS28550

13. dihydrolipoylprotein:NAD+ oxidoreductase, EC 1.8.1.4
   NAD + Dihydrolipolprotein <=> NADH + H+ + Lipoylprotein  (cytosol)
   Genes: MNOD_RS28705 or (MNOD_RS28545 and MNOD_RS28540) or MNOD_RS28545

14. glycine:lipoylprotein oxidoreductase (decarboxylating and acceptor-aminomethylating), EC 1.4.4.2
   Glycine + H+ + Lipoylprotein => CO2 + S-Aminomethyldihydrolipoylprotein  (cytosol)
   Genes: MNOD_RS28540

15. glycine:oxygen oxidoreductase (deaminating), EC 1.4.3.19, 1.4.3.2, 1.4.3.3
   H2O + O2 + Glycine => NH3 + H2O2 + Glyoxalate  (cytosol)
   Genes: MNOD_RS35565

16. Succinyl-CoA:glycine C-succinyl-transferase(decarboxylating), EC 2.3.1.37
   Glycine + H+ + Succinyl-CoA => CoA + CO2 + 5-Aminolevulinate  (cytosol)
   Genes: MNOD_RS10160 and MNOD_RS23270

17. L-threonine acetaldehyde-lyase (glycine-forming), EC 4.1.2.5
   L-Threonine <=> Glycine + Acetaldehyde  (cytosol)
   Genes: MNOD_RS05645

18. D-Glycerate:NADP+ 2-oxidoreductase, EC 1.1.1.79, 1.1.1.81
   NADP + Glycerate <=> NADPH + H+ + Hydroxypyruvate  (cytosol)
   Genes: MNOD_RS01855

19. D-Glycerate:NAD+ 2-oxidoreductase, EC 1.1.1.26, 1.1.1.29, 1.1.1.81
   NAD + Glycerate <=> NADH + H+ + Hydroxypyruvate  (cytosol)
   Genes: MNOD_RS01855

20. ATP:L-homoserine O-phosphotransferase, EC 2.7.1.39
   ATP + L-Homoserine <=> ADP + H+ + O-Phospho-L-homoserine  (cytosol)
   Genes: MNOD_RS34340

21. O-phospho-L-homoserine phosphate-lyase (adding water;L-threonine-forming), EC 4.2.3.1, 4.2.99.2
   H2O + O-Phospho-L-homoserine => Phosphate + L-Threonine  (cytosol)
   Genes: MNOD_RS14825 and MNOD_RS01315

22. L-threonine ammonia-lyase (2-oxobutanoate-forming), EC 4.3.1.19
   L-Threonine => NH3 + 2-Oxobutyrate  (cytosol)
   Genes: MNOD_RS35840 or MNOD_RS24820

23. L-Threonine:NAD+ oxidoreductase, EC 1.1.1.103
   NAD + L-Threonine <=> NADH + H+ + L-2-Amino-acetoacetate  (cytosol)
   Genes: MNOD_RS17750

24. O-phospho-L-serine phosphohydrolase, EC 3.1.3.3
   H2O + phosphoserine => Phosphate + L-Serine  (cytosol)
   Genes: MNOD_RS37390 and MNOD_RS31660

25. L-cystathionine cysteine-lyase (deaminating; 2-oxobutanoate-forming), EC 4.4.1.1
   H2O + Cystathionine => NH3 + L-Cysteine + 2-Oxobutyrate  (cytosol)
   Genes: MNOD_RS04965

26. choline dehydrogenase, EC 1.1.1.1
   NAD + Choline <=> NADH + H+ + Betaine aldehyde  (cytosol)
   Genes: MNOD_RS17790 and MNOD_RS22585 and MNOD_RS24890 and MNOD_RS36930

27. p-cumic alcohol:NAD+ oxidoreductase, EC 1.2.1.8
   H2O + NAD + Betaine aldehyde => NADH + 2 H+ + BET  (cytosol)
   Genes: MNOD_RS36935

28. p-Cumic alcohol:NADP+ oxidoreductase, EC 1.2.1.8
   H2O + NADP + Betaine aldehyde => NADPH + 2 H+ + BET  (cytosol)
   Genes: MNOD_RS36935

Genes: MNOD_RS36935, MNOD_RS16020, MNOD_RS36965, MNOD_RS37770, MNOD_RS28705, MNOD_RS28545, MNOD_RS28540, MNOD_RS00510, MNOD_RS28200, MNOD_RS03170, MNOD_RS37765, MNOD_RS16090, MNOD_RS27720, MNOD_RS25045, MNOD_RS35565, MNOD_RS16030, MNOD_RS37755, MNOD_RS37745, MNOD_RS16040, MNOD_RS15400, MNOD_RS17615, MNOD_RS01170, MNOD_RS35840, MNOD_RS24820, MNOD_RS01855, MNOD_RS34340, MNOD_RS37390, MNOD_RS31660, MNOD_RS14825, MNOD_RS01315, MNOD_RS10160, MNOD_RS23270, MNOD_RS13630, MNOD_RS07275, MNOD_RS09360, MNOD_RS06805, MNOD_RS32135, MNOD_RS13840, MNOD_RS28550, MNOD_RS17750, MNOD_RS04965, MNOD_RS05645, MNOD_RS17790, MNOD_RS22585, MNOD_RS24890, MNOD_RS36930, MNOD_RS10635, MNOD_RS07790, MNOD_RS32865, MNOD_RS32140